Purine conversions in Staphylococcus aureus subsp. aureus Mu3
Subsystem of Staphylococcus aureus subsp. aureus Mu3 SEED model (ModelSEED/ProjectNotebooks), a genome-scale metabolic model of Staphylococcus aureus subsp. aureus Mu3. It holds 30 reactions and 18 genes.

- Phosphate + H+ + Deoxyinosine <=> HYXN + deoxyribose-1-phosphate in the cytosol. Deoxyinosine:orthophosphate ribosyltransferase (EC 2.4.2.1), encoded by (peg.119) or (peg.1970).
- H2O + Inosine <=> D-Ribose + HYXN in the cytosol. Inosine ribohydrolase (EC 3.2.2.1), encoded by peg.222.
- H2O + Adenosine <=> D-Ribose + Adenine in the cytosol. Adenosine ribohydrolase (EC 3.2.2.1), encoded by peg.222.
- H2O + Guanosine <=> D-Ribose + Guanine in the cytosol. Guanosine ribohydrolase (EC 3.2.2.1), encoded by peg.222.
- H2O + Xanthosine <=> D-Ribose + XAN in the cytosol. Xanthosine ribohydrolase (EC 3.2.2.1), encoded by peg.222.
- Phosphate + H+ + Xanthosine <=> XAN + Ribose 1-phosphate in the cytosol. Xanthosine:orthophosphate ribosyltransferase (EC 2.4.2.1), encoded by (peg.119) or (peg.1970).
- PRPP + XAN => PPi + XMP in the cytosol. XMP:pyrophosphate phosphoribosyltransferase (EC 2.4.2.8), encoded by peg.363.
- H2O + ATP + L-Glutamine + XMP => PPi + AMP + L-Glutamate + H+ + GMP in the cytosol. Xanthosine-5'-phosphate:L-glutamine amido-ligase (AMP-forming) (EC 6.3.5.2), encoded by peg.366.
- NADPH + 2 H+ + GMP => NADP + NH3 + IMP in the cytosol. NADH:guanosine-5'-phosphate oxidoreductase(deaminating) (EC 1.7.1.7), encoded by peg.1230.
- H2O + NAD + IMP <=> NADH + H+ + XMP in the cytosol. IMP:NAD+ oxidoreductase (EC 1.1.1.205), encoded by peg.365.
- H2O + XMP => Phosphate + H+ + Xanthosine in the cytosol. Xanthosine 5'-phosphate phosphohydrolase (EC 3.1.3.5), encoded by (peg.22) or (peg.844).
- GTP + L-Aspartate + IMP => Phosphate + GDP + 2 H+ + Adenylosuccinate in the cytosol. IMP:L-aspartate ligase (GDP-forming) (EC 6.3.4.4), encoded by peg.16.
- Adenylosuccinate <=> AMP + Fumarate in the cytosol. N6-(1,2-Dicarboxyethyl)AMP AMP-lyase (EC 4.3.2.2), encoded by peg.1765.
- H2O + IMP => Phosphate + H+ + Inosine in the cytosol. Inosine 5'-monophosphate phosphohydrolase (EC 3.1.3.5), encoded by (peg.22) or (peg.844).
- Phosphate + H+ + Inosine <=> HYXN + Ribose 1-phosphate in the cytosol. inosine:orthophosphate ribosyltransferase (EC 2.4.2.1), encoded by (peg.119) or (peg.1970).
- PRPP + HYXN => PPi + IMP in the cytosol. IMP:pyrophosphate phosphoribosyltransferase (EC 2.4.2.8), encoded by peg.476.
- Phosphate + H+ + Adenosine <=> Adenine + Ribose 1-phosphate in the cytosol. Adenosine:orthophosphate ribosyltransferase (EC 2.4.2.1), encoded by (peg.119) or (peg.1970).
- PRPP + Adenine => PPi + AMP in the cytosol. AMP:pyrophosphate phosphoribosyltransferase (EC 2.4.2.7), encoded by peg.1508.
- Phosphate + H+ + Guanosine <=> Guanine + Ribose 1-phosphate in the cytosol. guanosine:orthophosphate ribosyltransferase (EC 2.4.2.1), encoded by (peg.119) or (peg.1970).
- PRPP + Guanine => PPi + GMP in the cytosol. GMP:pyrophosphate phosphoribosyltransferase (EC 2.4.2.7), encoded by peg.476.
- H2O + GMP => Phosphate + H+ + Guanosine in the cytosol. Guanosine 5'-monophosphate phosphohydrolase (EC 3.1.3.5), encoded by (peg.22) or (peg.844).
- ATP + AMP <=> 2 ADP in the cytosol. ATP:AMP phosphotransferase (EC 2.7.4.3), encoded by peg.2047.
- H2O + dGTP <=> H+ + Deoxyguanosine + Triphosphate in the cytosol. dGTP triphosphohydrolase (EC 3.1.5.1), encoded by peg.566.
- ATP + Deoxyguanosine <=> ADP + dGMP in the cytosol. ATP:deoxyguanosine 5'-phosphotransferase (EC 2.7.1.113), encoded by peg.523 and peg.524.
- H2O + dGMP => Phosphate + H+ + Deoxyguanosine in the cytosol. 2'-Deoxyguanosine 5'-monophosphate phosphohydrolase (EC 3.1.3.5), encoded by (peg.22) or (peg.844).
- H2O + AMP => Phosphate + H+ + Adenosine in the cytosol. Adenosine 5'-monophosphate phosphohydrolase (EC 3.1.3.5), encoded by (peg.22) or (peg.844).
- ATP + GDP <=> ADP + GTP in the cytosol. ATP:nucleoside-diphosphate phosphatransferase (EC 2.7.4.6), encoded by peg.1353.
- ATP + Deoxyadenosine <=> ADP + dAMP in the cytosol. ATP:deoxyadenosine 5'-phosphotransferase (EC 2.7.1.76), encoded by peg.523 and peg.524.
- ATP + dAMP <=> ADP + dADP in the cytosol. ATP:AMP phosphotransferase (EC 2.7.4.3), encoded by peg.2047.
- H2O + dAMP => Phosphate + H+ + Deoxyadenosine in the cytosol. 2'-Deoxyadenosine 5'-monophosphate phosphohydrolase (EC 3.1.3.5), encoded by (peg.22) or (peg.844).